One subsystem of Path2Models BMID000000142100, a genome-scale metabolic model of Chlamydia psittaci C19/98: 42 reactions and 30 genes.
The model assigns no subsystems; reactions are grouped by the KEGG pathway of their KEGG reaction, so a group may be only a fragment of its pathway. Arrows are two-way because the pipeline did not curate directions.

1. ATP:pyruvate 2-O-phosphotransferase, EC 2.7.1.40
   pyruvate + ATP ⇌ H(+) + ADP + phosphoenolpyruvate  (intracellular)
   Genes: CPS0C_0734 or CPS0C_0137

2. GTP:pyruvate 2-O-phosphotransferase, EC 2.7.1.40
   H(+) + pyruvate + GTP ⇌ H(+) + GDP(2-) + phosphoenolpyruvate  (intracellular)
   Genes: CPS0C_0734 or CPS0C_0137

3. 2'-Deoxyguanosine 5'-diphosphate:oxidized-thioredoxin 2'-oxidoreductase, EC 1.17.4.1
   thioredoxin + GDP(2-) ⇌ thioredoxin disulfide + H2O + dGDP  (intracellular)
   Genes: CPS0C_0844 or CPS0C_0845

4. ATP:dGMP phosphotransferase, EC 2.7.4.12, 2.7.4.8
   dGDP + ADP ⇌ ATP + dGMP(2-)  (intracellular)
   Genes: CPS0C_0710

5. 2'-Deoxyguanosine 5'-monophosphate phosphohydrolase, EC 3.1.3.2, 3.1.3.31, 3.1.3.5, 3.1.3.6, 3.6.1.11
   H2O + dGMP(2-) ⇌ 2'-deoxyguanosine + phosphate  (intracellular)
   Genes: CPS0C_0573

6. ATP:deoxyguanosine 5'-phosphotransferase, EC 2.7.1.113, 2.7.1.74
   H(+) + dGMP(2-) + ADP ⇌ ATP + 2'-deoxyguanosine  (intracellular)
   Genes: CPS0C_0573

7. 2'-Deoxyguanosine 5'-triphosphate diphosphohydrolase, EC 3.5.4.25, 3.6.1.-, 3.6.1.19, 3.6.1.23, 3.6.1.55, 3.6.1.56
   H2O + dGTP(3-) ⇌ H(+) + diphosphate(3-) + dGMP(2-)  (intracellular)
   Genes: CPS0C_1059

8. ATP:polynucleotide adenylyltransferase, EC 2.7.7.19, 2.7.7.48, 2.7.7.6
   ATP + A 3'-phosphopolynucleotide ⇌ diphosphate(3-) + A 3'-phosphopolynucleotide  (intracellular)
   Genes: CPS0C_0129 or CPS0C_0749 or CPS0C_0750

9. polyribonucleotide:phosphate adenylyltransferase, EC 2.7.7.8
   A 3'-phosphopolynucleotide + phosphate ⇌ A 3'-phosphopolynucleotide + ADP  (intracellular)
   Genes: CPS0C_0828

10. polyribonucleotide:phosphate guanylyltransferase, EC 2.7.7.8
   A 3'-phosphopolynucleotide + phosphate ⇌ GDP(2-) + A 3'-phosphopolynucleotide  (intracellular)
   Genes: CPS0C_0828

11. GTP:RNA guanylyltransferase (DNA-directed), EC 2.7.7.48, 2.7.7.6
   A 3'-phosphopolynucleotide + GTP ⇌ diphosphate(3-) + A 3'-phosphopolynucleotide  (intracellular)
   Genes: CPS0C_0129 or CPS0C_0749 or CPS0C_0750

12. Deoxyadenosine 5'-triphosphate:DNA deoxynucleotidyltransferase (DNA-directed), EC 2.7.7.7
   diphosphate(3-) + DNA ⇌ dATP + DNA  (intracellular)
   Genes: CPS0C_0086 or CPS0C_0099 or CPS0C_0146 or CPS0C_0370 or CPS0C_0424 or CPS0C_0455 or CPS0C_0493 or CPS0C_0560

13. ATP:dADP phosphotransferase, EC 2.7.4.6
   ATP + dADP ⇌ dATP + ADP  (intracellular)
   Genes: CPS0C_0137 or CPS0C_0734

14. dATP:pyruvate 2-O-phosphotransferase, EC 2.7.1.40
   pyruvate + dATP ⇌ H(+) + dADP + phosphoenolpyruvate  (intracellular)
   Genes: CPS0C_0734 or CPS0C_0137

15. 2'-Deoxyadenosine 5'-diphosphate:oxidized-thioredoxin 2'-oxidoreductase, EC 1.17.4.1
   thioredoxin + ADP ⇌ thioredoxin disulfide + H2O + dADP  (intracellular)
   Genes: CPS0C_0844 or CPS0C_0845

16. ATP:dAMP phosphotransferase, EC 2.7.4.11, 2.7.4.3
   dADP + ADP ⇌ ATP + dAMP  (intracellular)
   Genes: CPS0C_0590

17. 2'-Deoxyadenosine 5'-monophosphate phosphohydrolase, EC 3.1.3.5
   H2O + dAMP ⇌ 2'-deoxyadenosine + phosphate  (intracellular)
   Genes: CPS0C_0573

18. ATP:deoxyadenosine 5'-phosphotransferase, EC 2.7.1.74, 2.7.1.76
   H(+) + dAMP + ADP ⇌ ATP + 2'-deoxyadenosine  (intracellular)
   Genes: CPS0C_0573

19. dGTP:pyruvate 2-O-phosphotransferase, EC 2.7.1.40
   pyruvate + dGTP(3-) ⇌ H(+) + dGDP + phosphoenolpyruvate  (intracellular)
   Genes: CPS0C_0734 or CPS0C_0137

20. ATP:dGDP phosphotransferase, EC 2.7.4.6
   H(+) + ATP + dGDP ⇌ dGTP(3-) + ADP  (intracellular)
   Genes: CPS0C_0137 or CPS0C_0734

21. Deoxyguanosine 5'-triphosphate:DNA deoxynucleotidyltransferase (DNA-directed), EC 2.7.7.7
   diphosphate(3-) + DNA ⇌ dGTP(3-) + DNA  (intracellular)
   Genes: CPS0C_0086 or CPS0C_0099 or CPS0C_0146 or CPS0C_0370 or CPS0C_0424 or CPS0C_0455 or CPS0C_0493 or CPS0C_0560

22. Xanthosine-5'-phosphate:ammonia ligase (AMP-forming), EC 6.3.4.1, 6.3.5.2
   2 H(+) + diphosphate(3-) + GMP(3-) + AMP ⇌ NH4(+) + 5'-xanthylate(2-) + ATP  (intracellular)
   Genes: CPS0C_0624

23. IMP:NAD+ oxidoreductase, EC 1.1.1.205
   H(+) + NADH(2-) + 5'-xanthylate(2-) ⇌ IMP(2-) + H2O + NAD(+)  (intracellular)
   Genes: CPS0C_0625

24. Inosine 5'-monophosphate phosphohydrolase, EC 3.1.3.1, 3.1.3.31, 3.1.3.5
   inosine + phosphate ⇌ IMP(2-) + H2O  (intracellular)
   Genes: CPS0C_0573

25. Inosine 5'-triphosphate pyrophosphohydrolase, EC 3.6.1.-, 3.6.1.19, 3.6.1.8
   H2O + ITP(3-) ⇌ H(+) + diphosphate(3-) + IMP(2-)  (intracellular)
   Genes: CPS0C_1059

26. Xanthosine-5'-phosphate:L-glutamine amido-ligase (AMP-forming), EC 6.3.4.1, 6.3.5.2
   H2O + 5'-xanthylate(2-) + ATP + L-glutamine zwitterion ⇌ 2 H(+) + diphosphate(3-) + GMP(3-) + AMP + L-glutamate  (intracellular)
   Genes: CPS0C_0624

27. Guanosine 5'-monophosphate phosphohydrolase, EC 3.1.3.1, 3.1.3.2, 3.1.3.25, 3.1.3.31, 3.1.3.5, 3.1.3.6, 3.6.1.11
   guanosine + phosphate ⇌ GMP(3-) + H2O  (intracellular)
   Genes: CPS0C_0573

28. ATP:GMP phosphotransferase, EC 2.7.4.8
   H(+) + GMP(3-) + ATP ⇌ GDP(2-) + ADP  (intracellular)
   Genes: CPS0C_0710

29. ATP:GDP phosphotransferase, EC 2.7.4.6, 2.7.4.8
   H(+) + GTP + ADP ⇌ ATP + GDP(2-)  (intracellular)
   Genes: CPS0C_0137 or CPS0C_0734

30. GTP diphosphohydrolase (diphosphate-forming), EC 3.5.4.25, 3.6.1.19, 3.6.1.55, 3.6.1.8, 3.6.1.9
   H2O + GTP ⇌ H(+) + diphosphate(3-) + GMP(3-)  (intracellular)
   Genes: CPS0C_1059

31. XTP pyrophosphohydrolase, EC 3.6.1.-, 3.6.1.19
   H(+) + diphosphate(3-) + 5'-xanthylate(2-) ⇌ XTP(3-) + H2O  (intracellular)
   Genes: CPS0C_1059

32. 2'-Deoxyinosine-5'-triphosphate pyrophosphohydrolase, EC 3.6.1.-, 3.6.1.19
   dITP + H2O ⇌ H(+) + diphosphate(3-) + dIMP  (intracellular)
   Genes: CPS0C_1059

33. Xanthosine 5'-phosphate phosphohydrolase, EC 3.1.3.5
   H2O + 5'-xanthylate(2-) ⇌ xanthosine + phosphate  (intracellular)
   Genes: CPS0C_0573

34. ATP:ADP phosphatransferase, EC 2.4.2.12, 2.7.4.6, 3.6.4.10
   ATP + ADP ⇌ ATP + ADP  (intracellular)
   Genes: CPS0C_0137 or CPS0C_0734

35. ATP:AMP phosphotransferase, EC 2.7.4.3
   AMP + ATP ⇌ 2 ADP  (intracellular)
   Genes: CPS0C_0590

36. AMP phosphoribohydrolase, EC 3.2.2.4
   adenine + D-ribose 5-phosphate ⇌ AMP + H2O  (intracellular)
   Genes: CPS0C_0939

37. ATP:IDP phosphotransferase, EC 2.7.4.6
   H(+) + ATP + IDP ⇌ ITP(3-) + ADP  (intracellular)
   Genes: CPS0C_0137

38. ATP:dIDP phosphotransferase, EC 2.7.4.6
   dIDP + ATP ⇌ dITP + ADP  (intracellular)
   Genes: CPS0C_0137

39. ATP phosphohydrolase, EC 3.6.3.6
   H2O + ATP ⇌ H(+) + ADP + phosphate  (intracellular)
   Genes: CPS0C_0739 or CPS0C_0740 or CPS0C_0741 or CPS0C_0742 or CPS0C_0743 or CPS0C_0745

40. ATP:adenylylsulfate 3'-phosphotransferase, EC 2.7.1.25
   H(+) + 3'-phosphoadenosine-5'-phosphosulfate + ADP ⇌ adenosine 5'-phosphosulfate + ATP  (intracellular)
   Genes: CPS0C_0913

41. ATP:adenosine 5'-phosphotransferase, EC 2.7.1.20, 2.7.1.74
   H(+) + AMP + ADP ⇌ adenosine + ATP  (intracellular)
   Genes: CPS0C_0573

42. Adenosine 5'-monophosphate phosphohydrolase, EC 3.1.3.1, 3.1.3.2, 3.1.3.31, 3.1.3.5, 3.1.3.6, 3.6.1.11, 3.6.1.5, 3.6.1.9
   adenosine + phosphate ⇌ AMP + H2O  (intracellular)
   Genes: CPS0C_0573

Subsystem: Purine metabolism